Chlorocyclohexane and chlorobenzene degradation in Streptococcus sp. HSISB1
Subsystem of 1316409.3 (emmamglass/Bacterial_Pathogens_GENRE_Database), a genome-scale metabolic model of Streptococcus sp. HSISB1. It holds 7 reactions and 3 genes.
The model file names no subsystems; reactions are grouped by the subsystem or pathway that their identifiers have in BiGG, VMH, KEGG or MetaCyc, so a group may be only a fragment of its pathway.
Gene identifiers with a prefix, such as bww:bwei_4374, appear to be sequence matches in KEGG and can belong to other species.

1. Chloroacetic acid halidohydrolase (rxn03599_c), EC 3.8.1.2, 3.8.1.3
   Chloroacetic acid + H2O ⇌ Cl- + Glycolate + H+  (cytosol)
   Genes: bww:bwei_4374

2. rxn03706 (rxn03706_c), EC 1.13.11.2
   4-Chlorocatechol + O2 → 5-Chloro-2-hydroxymuconic semialdehyde + H+  (cytosol)
   Genes: egv:EGCR1_08680

3. 4-carboxymethylenebut-2-en-4-olide lactonohydrolase (rxn38509_c), EC 3.1.1.45
   trans-4-Carboxymethylenebut-2-en-4-olide + H2O ⇌ Maleylacetate + H+  (cytosol)
   Genes: lgl:AO203_08880

4. 4-Carboxymethylenebut-2-en-4-olide lactonohydrolase (rxn38059_c), EC 3.1.1.45
   4-Carboxymethylenebut-2-en-4-olide + H2O ⇌ H+ + Maleylacetate  (cytosol)
   Genes: lgl:AO203_08880

5. 4-carboxymethylenebut-2-en-4-olide lactonohydrolase (rxn04650_c), EC 3.1.1.45
   2,5-Dichloro-carboxymethylenebut-2-en-4-olide + H2O → 2,5-Dichloro-4-oxohex-2-enedioate + H+  (cytosol)
   Genes: lgl:AO203_08880

6. 2,3,5-trichlorodienelactone lactonohydrolase (rxn15998_c), EC 3.1.1.45
   2,3,5-Trichlorodienelactone + H2O → 2,3,5-Trichloromaleylacetate + H+  (cytosol)
   Genes: lgl:AO203_08880

7. Protoanemonin lactonohydrolase (rxn03800_c), EC 3.1.1.45
   Protoanemonin + H2O ⇌ cis-Acetylacrylate + H+  (cytosol)
   Genes: lgl:AO203_08880

Genes: bww:bwei_4374, egv:EGCR1_08680, lgl:AO203_08880